Pathway: Metabolic pathways - Chelonoidis abingdonii (Abingdon island giant tortoise) (part 2 of 15)
KEGG pathway cabi01100
Organism: Chelonoidis abingdonii (Abingdon island giant tortoise) (Eukaryotes > Animals > Reptiles > Testudines)
Projected from a reference pathway through KEGG orthologs, so not all of it need apply to this organism.

[Cholesterol biosynthesis, FPP => cholesterol (module M00101, complete in this genome)]
Step 15: Lathosterol <=> 7-Dehydrocholesterol. Lathosterol + 2 Ferrocytochrome b5 + Oxygen + 2 H+ <=> 7-Dehydrocholesterol + 2 Ferricytochrome b5 + 2 H2O (R07215, EC 1.14.19.20). Catalysed by Delta7-sterol 5-desaturase: SC5D (116837729).
Step 16: 7-Dehydrocholesterol <=> Cholesterol. Cholesterol + NAD+ <=> 7-Dehydrocholesterol + NADH + H+ (R01451, EC 1.3.1.21). Catalysed by 7-dehydrocholesterol reductase: DHCR7 (116818949). Alternatively: Cholesterol + NADP+ <=> 7-Dehydrocholesterol + NADPH + H+ (R01456, EC 1.3.1.21). Catalysed by 7-dehydrocholesterol reductase: DHCR7.

[N-glycan precursor biosynthesis (module M00055, complete in this genome)]
Step 1: Dolichyl phosphate <=> N-Acetyl-D-glucosaminyldiphosphodolichol. UDP-N-acetyl-alpha-D-glucosamine + Dolichyl phosphate <=> UMP + N-Acetyl-D-glucosaminyldiphosphodolichol (R05969, EC 2.7.8.15). Catalysed by UDP-N-acetylglucosamine--dolichyl-phosphate N-acetylglucosaminephosphotransferase: DPAGT1 (116822331).
Step 2: N-Acetyl-D-glucosaminyldiphosphodolichol <=> N,N'-Chitobiosyldiphosphodolichol. UDP-N-acetyl-D-glucosamine + N-Acetyl-D-glucosaminyldiphosphodolichol <=> UDP + N,N'-Chitobiosyldiphosphodolichol (R05970, EC 2.4.1.141). Catalysed by beta-1,4-N-acetylglucosaminyltransferase: ALG13 (116817162); beta-1,4-N-acetylglucosaminyltransferase: ALG14 (116818682).
Step 3: N,N'-Chitobiosyldiphosphodolichol <=> (GlcNAc)2 (Man)1 (PP-Dol)1. GDP-D-mannose + N,N'-Chitobiosyldiphosphodolichol <=> GDP + G00003 (R05972, EC 2.4.1.142). Catalysed by beta-1,4-mannosyltransferase: ALG1 (116819177).
Step 4: (GlcNAc)2 (Man)1 (PP-Dol)1 <=> (GlcNAc)2 (Man)2 (PP-Dol)1. GDP-D-mannose + G00003 <=> GDP + G00004 (R05973, EC 2.4.1.132). Catalysed by alpha-1,3/alpha-1,6-mannosyltransferase: ALG2 (116828726).
Step 5: (GlcNAc)2 (Man)2 (PP-Dol)1 <=> (GlcNAc)2 (Man)3 (PP-Dol)1. GDP-D-mannose + G00004 <=> GDP + G00005 (R06238, EC 2.4.1.257). Catalysed by alpha-1,3/alpha-1,6-mannosyltransferase: ALG2.
Step 6: (GlcNAc)2 (Man)3 (PP-Dol)1 <=> (GlcNAc)2 (Man)4 (PP-Dol)1. G00005 + GDP-D-mannose <=> G10526 + GDP (R06127, EC 2.4.1.131). Catalysed by alpha-1,2-mannosyltransferase: ALG11 (116826918).
Step 7: (GlcNAc)2 (Man)4 (PP-Dol)1 <=> (GlcNAc)2 (Man)5 (PP-Dol)1. G10526 + GDP-D-mannose <=> G00006 + GDP (R06128, EC 2.4.1.131). Catalysed by alpha-1,2-mannosyltransferase: ALG11.
Step 8: (GlcNAc)2 (Man)5 (PP-Dol)1 <=> (GlcNAc)2 (Man)6 (PP-Dol)1. Dolichyl phosphate D-mannose + G00006 <=> Dolichyl phosphate + G10595 (R06258, EC 2.4.1.258). Catalysed by alpha-1,3-mannosyltransferase: ALG3 (116838579).
Step 9: (GlcNAc)2 (Man)6 (PP-Dol)1 <=> (GlcNAc)2 (Man)7 (PP-Dol)1. Dolichyl phosphate D-mannose + G10595 <=> Dolichyl phosphate + G10596 (R06259, EC 2.4.1.259). Catalysed by alpha-1,2-mannosyltransferase: ALG9 (116829298).
Step 10: (GlcNAc)2 (Man)7 (PP-Dol)1 <=> (GlcNAc)2 (Man)8 (PP-Dol)1. Dolichyl phosphate D-mannose + G10596 <=> Dolichyl phosphate + G10597 (R06260, EC 2.4.1.260). Catalysed by alpha-1,6-mannosyltransferase: ALG12 (116822544).
Step 11: (GlcNAc)2 (Man)8 (PP-Dol)1 <=> (GlcNAc)2 (Man)9 (PP-Dol)1. Dolichyl phosphate D-mannose + G10597 <=> Dolichyl phosphate + G00007 (R06261, EC 2.4.1.261). Catalysed by alpha-1,2-mannosyltransferase: ALG9.
Step 12: From the substrate of step 1: Dolichyl phosphate <=> Dolichyl beta-D-glucosyl phosphate. UDP-glucose + Dolichyl phosphate <=> UDP + Dolichyl beta-D-glucosyl phosphate (R01005, EC 2.4.1.117). Catalysed by dolichyl-phosphate beta-glucosyltransferase: ALG5 (116839742).
Step 13: Dolichyl beta-D-glucosyl phosphate + (GlcNAc)2 (Man)9 (PP-Dol)1 <=> (Glc)1 (GlcNAc)2 (Man)9 (PP-Dol)1. Dolichyl D-glucosyl phosphate + G00007 <=> Dolichyl phosphate + G10598 (R06262, EC 2.4.1.267). Catalysed by alpha-1,3-glucosyltransferase: ALG6 (116833782).
Step 14: (Glc)1 (GlcNAc)2 (Man)9 (PP-Dol)1 <=> (Glc)2 (GlcNAc)2 (Man)9 (PP-Dol)1. Dolichyl D-glucosyl phosphate + G10598 <=> Dolichyl phosphate + G10599 (R06263, EC 2.4.1.265). Catalysed by alpha-1,3-glucosyltransferase: ALG8 (116819272).
Step 15: (Glc)2 (GlcNAc)2 (Man)9 (PP-Dol)1 <=> (Glc)3 (GlcNAc)2 (Man)9 (PP-Dol)1. Dolichyl D-glucosyl phosphate + G10599 <=> Dolichyl phosphate + G00008 (R06264, EC 2.4.1.256). Catalysed by alpha-1,2-glucosyltransferase: 116820936.

[Citrate cycle (TCA cycle, Krebs cycle) (module M00009, complete in this genome)]
Step 1: Acetyl-CoA + Oxaloacetate <=> Citrate. Citrate + CoA <=> Acetyl-CoA + H2O + Oxaloacetate (R00351, EC 2.3.3.1). Catalysed by citrate synthase: CS (116827733).
Step 2: Citrate <=> Isocitrate. Citrate <=> cis-Aconitate + H2O (R01325, EC 4.2.1.3). Catalysed by aconitate hydratase: ACO2 (116828855), ACO1 (116828924). Then: Isocitrate <=> cis-Aconitate + H2O (R01900, EC 4.2.1.3). Catalysed by aconitate hydratase: ACO2, ACO1. Alternatively: Citrate <=> Isocitrate (R01324, EC 4.2.1.3). Catalysed by aconitate hydratase: ACO2, ACO1.
Step 3: Isocitrate <=> 2-Oxoglutarate. Isocitrate + NADP+ <=> Oxalosuccinate + NADPH + H+ (R01899, EC 1.1.1.42). Catalysed by isocitrate dehydrogenase: IDH1 (116816077), IDH2 (116833031). Then: Oxalosuccinate <=> 2-Oxoglutarate + CO2 (R00268, EC 1.1.1.42). Catalysed by isocitrate dehydrogenase: IDH1, IDH2. Alternatively: Isocitrate + NADP+ <=> 2-Oxoglutarate + CO2 + NADPH + H+ (R00267, EC 1.1.1.42). Catalysed by isocitrate dehydrogenase: IDH1, IDH2. Alternatively: Isocitrate + NAD+ <=> 2-Oxoglutarate + CO2 + NADH + H+ (R00709, EC 1.1.1.41). Catalysed by isocitrate dehydrogenase (NAD+): IDH3A (116815064), IDH3B (116829273).
Step 4: 2-Oxoglutarate + Enzyme N6-(lipoyl)lysine => [Dihydrolipoyllysine-residue succinyltransferase] S-succinyldihydrolipoyllysine. 2-Oxoglutarate + Thiamin diphosphate <=> 3-Carboxy-1-hydroxypropyl-ThPP + CO2 (R00621, EC 1.2.4.2). Catalysed by 2-oxoglutarate dehydrogenase E1 component: OGDH (116821377), OGDHL (116839070). Then: 3-Carboxy-1-hydroxypropyl-ThPP + Enzyme N6-(lipoyl)lysine <=> [Dihydrolipoyllysine-residue succinyltransferase] S-succinyldihydrolipoyllysine + Thiamin diphosphate (R03316, EC 1.2.4.2). Catalysed by 2-oxoglutarate dehydrogenase E1 component: OGDH, OGDHL. Alternatively: 2-Oxoglutarate + Enzyme N6-(lipoyl)lysine <=> [Dihydrolipoyllysine-residue succinyltransferase] S-succinyldihydrolipoyllysine + CO2 (R01700, EC 1.2.4.2). Catalysed by 2-oxoglutarate dehydrogenase E1 component: OGDH, OGDHL.
Step 5: [Dihydrolipoyllysine-residue succinyltransferase] S-succinyldihydrolipoyllysine => Succinyl-CoA + Enzyme N6-(dihydrolipoyl)lysine. Succinyl-CoA + Enzyme N6-(dihydrolipoyl)lysine <=> CoA + [Dihydrolipoyllysine-residue succinyltransferase] S-succinyldihydrolipoyllysine (R02570, EC 2.3.1.61). Catalysed by 2-oxoglutarate dehydrogenase E2 component (dihydrolipoamide succinyltransferase): DLST (116837476).
Step 6: Enzyme N6-(dihydrolipoyl)lysine <=> Enzyme N6-(lipoyl)lysine. Enzyme N6-(dihydrolipoyl)lysine + NAD+ <=> Enzyme N6-(lipoyl)lysine + NADH + H+ (R07618, EC 1.8.1.4). Catalysed by dihydrolipoyl dehydrogenase: DLD (116838649).
Step 7: Succinyl-CoA <=> Succinate. GTP + Succinate + CoA <=> GDP + Orthophosphate + Succinyl-CoA (R00432, EC 6.2.1.4). Catalysed by succinyl-CoA synthetase alpha subunit: SUCLG1 (116821778); succinyl-CoA synthetase beta subunit: SUCLG2 (116822129), SUCLA2 (116829359). Alternatively: ITP + Succinate + CoA <=> IDP + Orthophosphate + Succinyl-CoA (R00727, EC 6.2.1.4). Catalysed by succinyl-CoA synthetase alpha subunit: SUCLG1; succinyl-CoA synthetase beta subunit: SUCLG2, SUCLA2.
Step 8: Succinate <=> Fumarate. Quinone + Succinate <=> Hydroquinone + Fumarate (R02164, EC 1.3.5.1). Catalysed by succinate dehydrogenase (ubiquinone) flavoprotein subunit: SDHA (116816368); succinate dehydrogenase (ubiquinone) iron-sulfur subunit: SDHB (116829002); succinate dehydrogenase (ubiquinone) cytochrome b560 subunit: SDHC (116816135); succinate dehydrogenase (ubiquinone) membrane anchor subunit: SDHD (116829291).
Step 9: Fumarate <=> (S)-Malate. (S)-Malate <=> Fumarate + H2O (R01082, EC 4.2.1.2). Catalysed by fumarate hydratase, class II: FH (116816370).
Step 10: (S)-Malate <=> Oxaloacetate. (S)-Malate + NAD+ <=> Oxaloacetate + NADH + H+ (R00342, EC 1.1.1.37). Catalysed by malate dehydrogenase: MDH1 (116815166); malate dehydrogenase: MDH2 (116830246).

[Pentose phosphate pathway (Pentose phosphate cycle) (module M00004, complete in this genome)]
Step 1: beta-D-Glucose 6-phosphate <=> D-Glucono-1,5-lactone 6-phosphate. beta-D-Glucose 6-phosphate + NADP+ <=> D-Glucono-1,5-lactone 6-phosphate + NADPH + H+ (R02736, EC 1.1.1.363, 1.1.1.49). Catalysed by glucose-6-phosphate 1-dehydrogenase: G6PD (116823431); hexose-6-phosphate dehydrogenase: H6PD (116821947). Alternatively: beta-D-Glucose 6-phosphate + NAD+ <=> D-Glucono-1,5-lactone 6-phosphate + NADH + H+ (R10907, EC 1.1.1.363). Catalysed by glucose-6-phosphate 1-dehydrogenase: G6PD.
Step 2: D-Glucono-1,5-lactone 6-phosphate <=> 6-Phospho-D-gluconate. D-Glucono-1,5-lactone 6-phosphate + H2O <=> 6-Phospho-D-gluconate (R02035, EC 3.1.1.31). Catalysed by 6-phosphogluconolactonase: PGLS (116830534); hexose-6-phosphate dehydrogenase: H6PD.
Step 3: 6-Phospho-D-gluconate <=> D-Ribulose 5-phosphate. 6-Phospho-D-gluconate + NADP+ <=> D-Ribulose 5-phosphate + CO2 + NADPH + H+ (R01528, EC 1.1.1.44). Catalysed by 6-phosphogluconate dehydrogenase: PGD (116821969). Alternatively: 6-Phospho-D-gluconate + NAD+ <=> D-Ribulose 5-phosphate + CO2 + NADH + H+ (R10221, EC 1.1.1.343). Catalysed by 6-phosphogluconate dehydrogenase: PGD.
Step 4: D-Ribulose 5-phosphate <=> D-Xylulose 5-phosphate (R01529, EC 5.1.3.1). Catalysed by ribulose-phosphate 3-epimerase: RPE (116816102).
Step 5: From the product of step 3: D-Ribulose 5-phosphate <=> D-Ribose 5-phosphate. D-Ribose 5-phosphate <=> D-Ribulose 5-phosphate (R01056, EC 5.3.1.6). Catalysed by ribose 5-phosphate isomerase A: RPIA (116828695).
Step 6: D-Ribose 5-phosphate + D-Xylulose 5-phosphate <=> Sedoheptulose 7-phosphate + D-Glyceraldehyde 3-phosphate. Sedoheptulose 7-phosphate + D-Glyceraldehyde 3-phosphate <=> D-Ribose 5-phosphate + D-Xylulose 5-phosphate (R01641, EC 2.2.1.1). Catalysed by transketolase: TKTL1 (116826301), TKT (116838733).
Step 7: Sedoheptulose 7-phosphate + D-Glyceraldehyde 3-phosphate <=> D-Erythrose 4-phosphate + D-Fructose 6-phosphate (R08575, EC 2.2.1.2). Catalysed by transaldolase: TALDO1 (116838752).
Step 8: D-Erythrose 4-phosphate + D-Xylulose 5-phosphate <=> D-Fructose 6-phosphate + D-Glyceraldehyde 3-phosphate. D-Fructose 6-phosphate + D-Glyceraldehyde 3-phosphate <=> D-Erythrose 4-phosphate + D-Xylulose 5-phosphate (R01067, EC 2.2.1.1). Catalysed by transketolase: TKTL1, TKT.
Step 9: D-Fructose 6-phosphate <=> alpha-D-Glucose 6-phosphate. alpha-D-Glucose 6-phosphate <=> D-Fructose 6-phosphate (R13199, EC 5.3.1.9). Catalysed by glucose-6-phosphate isomerase: GPI (116816977).
Step 10: alpha-D-Glucose 6-phosphate <=> beta-D-Glucose 6-phosphate (R02739, EC 5.3.1.9). Catalysed by glucose-6-phosphate isomerase: GPI.

[Glycolysis (Embden-Meyerhof pathway), glucose => pyruvate (module M00001, complete in this genome)]
Step 1: alpha-D-Glucose <=> alpha-D-Glucose 6-phosphate. ATP + alpha-D-Glucose <=> ADP + alpha-D-Glucose 6-phosphate (R01786, EC 2.7.1.1, 2.7.1.2). Catalysed by hexokinase: HK2 (116819513), HK3 (116823165), 116823553, HK1 (116833602), HKDC1 (116833603); glucokinase: GCK (116815260). Alternatively: alpha-D-Glucose + ADP <=> alpha-D-Glucose 6-phosphate + AMP (R09085, EC 2.7.1.147). Catalysed by ADP-dependent glucokinase: ADPGK (116839428).
Step 2: alpha-D-Glucose 6-phosphate <=> D-Fructose 6-phosphate. Reaction R13199 (GPI), as in step 9 of module M00004.
Step 3: D-Fructose 6-phosphate <=> D-Fructose 1,6-bisphosphate. ATP + D-Fructose 6-phosphate <=> ADP + D-Fructose 1,6-bisphosphate (R00756, EC 2.7.1.11). Catalysed by 6-phosphofructokinase 1: PFKP (116816236), PFKL (116820169), PFKM (116828486).
Step 4: D-Fructose 1,6-bisphosphate <=> Glycerone phosphate + D-Glyceraldehyde 3-phosphate (R01068, EC 4.1.2.13). Catalysed by fructose-bisphosphate aldolase, class I: ALDOB (116818930), 116819368, ALDOA (116827845), ALDOC (116829727).
Step 5: Glycerone phosphate <=> D-Glyceraldehyde 3-phosphate. D-Glyceraldehyde 3-phosphate <=> Glycerone phosphate (R01015, EC 5.3.1.1). Catalysed by triosephosphate isomerase (TIM): TPI1 (116837582).
Step 6: D-Glyceraldehyde 3-phosphate <=> 3-Phospho-D-glyceroyl phosphate. D-Glyceraldehyde 3-phosphate + Orthophosphate + NAD+ <=> 3-Phospho-D-glyceroyl phosphate + NADH + H+ (R01061, EC 1.2.1.12). Catalysed by glyceraldehyde 3-phosphate dehydrogenase (phosphorylating): 116816504, GAPDH (116825748), 116826856; glyceraldehyde-3-phosphate dehydrogenase (phosphorylating), spermatogenic: GAPDHS (116833681).
Step 7: 3-Phospho-D-glyceroyl phosphate <=> 3-Phospho-D-glycerate. ATP + 3-Phospho-D-glycerate <=> ADP + 3-Phospho-D-glyceroyl phosphate (R01512, EC 2.7.2.3). Catalysed by phosphoglycerate kinase: PGK1 (116817150).
Step 8: 3-Phospho-D-glycerate <=> 2-Phospho-D-glycerate. 2-Phospho-D-glycerate <=> 3-Phospho-D-glycerate (R01518, EC 5.4.2.11). Catalysed by 2,3-bisphosphoglycerate-dependent phosphoglycerate mutase: PGAM2 (116821382), PGAM1 (116825485); bisphosphoglycerate/phosphoglycerate mutase: BPGM (116835612).
Step 9: 2-Phospho-D-glycerate <=> Phosphoenolpyruvate. 2-Phospho-D-glycerate <=> Phosphoenolpyruvate + H2O (R00658, EC 4.2.1.11). Catalysed by enolase 1/2/3: 116814966, ENO2 (116821048), ENO1 (116821952); enolase 4: ENO4 (116825085).
Step 10: Phosphoenolpyruvate <=> Pyruvate. ATP + Pyruvate <=> ADP + Phosphoenolpyruvate (R00200, EC 2.7.1.40). Catalysed by pyruvate kinase: PKM (116818401), 116819447; pyruvate kinase isozymes R/L: PKLR (116817240).

[O-glycan biosynthesis, mannose type (core M3) (module M00872, complete in this genome)]
Step 1: Dolichyl phosphate D-mannose + [Protein]-L-serine <=> (Man)1 (Ser/Thr)1. Dolichyl phosphate D-mannose + [Protein]-L-serine <=> Dolichyl phosphate + G13027 (R07620, EC 2.4.1.109). Catalysed by dolichyl-phosphate-mannose-protein mannosyltransferase: POMT1 (116835235), POMT2 (116837464).
Step 2: (Man)1 (Ser/Thr)1 <=> (GlcNAc)1 (Man)1 (Ser/Thr)1. UDP-N-acetyl-D-glucosamine + G13027 <=> UDP + G13087 (R11407, EC 2.4.1.312). Catalysed by protein O-mannose beta-1,4-N-acetylglucosaminyltransferase: POMGNT2 (116827007).
Step 3: (GlcNAc)1 (Man)1 (Ser/Thr)1 <=> O-mannose core M3. G13087 + UDP-N-acetyl-D-galactosamine <=> O-mannose core M3 + UDP (R12292, EC 2.4.1.313). Catalysed by beta-1,3-N-acetylgalactosaminyltransferase 2: B3GALNT2 (116826427).
Step 4: O-mannose core M3 <=> Phospho-core M3. O-mannose core M3 + ATP <=> Phospho-core M3 + ADP (R12293, EC 2.7.1.183). Catalysed by glycoprotein-mannosyl O6-kinase: POMK (116834477).
Step 5: New starting compound: CTP + D-Ribitol 5-phosphate <=> CDP-ribitol. CTP + D-Ribitol 5-phosphate <=> Diphosphate + CDP-ribitol (R02921, EC 2.7.7.40). Catalysed by D-ribitol-5-phosphate cytidylyltransferase: CRPPA (116837205).
Step 6: CDP-ribitol + Phospho-core M3 <=> (GalNAc)1 (GlcNAc)1 (Man)1 (Rib-ol)1 (P)2 (Ser/Thr)1. Phospho-core M3 + CDP-ribitol <=> G13093 + CMP (R12294, EC 2.7.8.-). Catalysed by fukutin: FKTN (116816544).
Step 7: (GalNAc)1 (GlcNAc)1 (Man)1 (Rib-ol)1 (P)2 (Ser/Thr)1 <=> (GalNAc)1 (GlcNAc)1 (Man)1 (Rib-ol)2 (P)3 (Ser/Thr)1. G13093 + CDP-ribitol <=> G13094 + CMP (R12295, EC 2.7.8.-). Catalysed by fukutin-related protein: FKRP (116835273).
Step 8: (GalNAc)1 (GlcNAc)1 (Man)1 (Rib-ol)2 (P)3 (Ser/Thr)1 <=> (GalNAc)1 (GlcNAc)1 (Man)1 (Rib-ol)2 (Xyl)1 (P)3 (Ser/Thr)1. UDP-D-xylose + G13094 <=> UDP + G13095 (R12244, EC 2.4.2.61). Catalysed by alpha-dystroglycan beta1,4-xylosyltransferase: RXYLT1 (116818548).
Step 9: (GalNAc)1 (GlcNAc)1 (Man)1 (Rib-ol)2 (Xyl)1 (P)3 (Ser/Thr)1 <=> (GalNAc)1 (GlcA)1 (GlcNAc)1 (Man)1 (Rib-ol)2 (Xyl)1 (P)3 (Ser/Thr)1. G13095 + UDP-D-glucuronate <=> G13096 + UDP (R12296, EC 2.4.1.-). Catalysed by beta-1,4-glucuronyltransferase 1: B4GAT1 (116838737).
Step 10: (GalNAc)1 (GlcA)1 (GlcNAc)1 (Man)1 (Rib-ol)2 (Xyl)1 (P)3 (Ser/Thr)1 <=> (GalNAc)1 (GlcA)1 (GlcNAc)1 (Man)1 (Rib-ol)2 (Xyl)2 (P)3 (Ser/Thr)1. G13096 + UDP-D-xylose <=> G13097 + UDP (R12297, EC 2.4.2.-). Catalysed by glycosyltransferase-like protein LARGE: LARGE1 (116815228), LARGE2 (116821710).
Step 11: (GalNAc)1 (GlcA)1 (GlcNAc)1 (Man)1 (Rib-ol)2 (Xyl)2 (P)3 (Ser/Thr)1 <=> (GalNAc)1 (GlcA)2 (GlcNAc)1 (Man)1 (Rib-ol)2 (Xyl)2 (P)3 (Ser/Thr)1. G13097 + UDP-D-glucuronate <=> G13098 + UDP (R12298, EC 2.4.1.-). Catalysed by glycosyltransferase-like protein LARGE: LARGE1, LARGE2.

[De novo purine biosynthesis, PRPP + glutamine => IMP (module M00048, complete in this genome)]
Step 1: 5-Phospho-alpha-D-ribose 1-diphosphate + L-Glutamine <=> 5-Phosphoribosylamine. 5-Phosphoribosylamine + Diphosphate + L-Glutamate <=> L-Glutamine + 5-Phospho-alpha-D-ribose 1-diphosphate + H2O (R01072, EC 2.4.2.14). Catalysed by amidophosphoribosyltransferase: PPAT (116834616).
Step 2: 5-Phosphoribosylamine <=> 5'-Phosphoribosylglycinamide. ATP + 5-Phosphoribosylamine + Glycine <=> ADP + Orthophosphate + 5'-Phosphoribosylglycinamide (R04144, EC 6.3.4.13). Catalysed by phosphoribosylamine--glycine ligase / phosphoribosylglycinamide formyltransferase / phosphoribosylformylglycinamidine cyclo-ligase: 116828284, GART (116828286).
Step 3: 5'-Phosphoribosylglycinamide <=> 5'-Phosphoribosyl-N-formylglycinamide. 10-Formyltetrahydrofolate + 5'-Phosphoribosylglycinamide <=> Tetrahydrofolate + 5'-Phosphoribosyl-N-formylglycinamide (R04325, EC 2.1.2.2). Catalysed by phosphoribosylamine--glycine ligase / phosphoribosylglycinamide formyltransferase / phosphoribosylformylglycinamidine cyclo-ligase: 116828284, GART.
Step 4: 5'-Phosphoribosyl-N-formylglycinamide <=> 2-(Formamido)-N1-(5'-phosphoribosyl)acetamidine. ATP + 5'-Phosphoribosyl-N-formylglycinamide + L-Glutamine + H2O <=> ADP + Orthophosphate + 2-(Formamido)-N1-(5'-phosphoribosyl)acetamidine + L-Glutamate (R04463, EC 6.3.5.3). Catalysed by phosphoribosylformylglycinamidine synthase: PFAS (116827304).
Step 5: 2-(Formamido)-N1-(5'-phosphoribosyl)acetamidine <=> Aminoimidazole ribotide. ATP + 2-(Formamido)-N1-(5'-phosphoribosyl)acetamidine <=> ADP + Orthophosphate + Aminoimidazole ribotide (R04208, EC 6.3.3.1). Catalysed by phosphoribosylamine--glycine ligase / phosphoribosylglycinamide formyltransferase / phosphoribosylformylglycinamidine cyclo-ligase: 116828284, GART.
Step 6: Aminoimidazole ribotide <=> 5-Carboxyamino-1-(5-phospho-D-ribosyl)imidazole. Reaction R07404. No gene is listed for this step.
Step 7: 5-Carboxyamino-1-(5-phospho-D-ribosyl)imidazole <=> 1-(5-Phospho-D-ribosyl)-5-amino-4-imidazolecarboxylate. Reaction R07405. No gene is listed for this step.
Alternative to steps 6-7: Aminoimidazole ribotide <=> 1-(5-Phospho-D-ribosyl)-5-amino-4-imidazolecarboxylate. 1-(5-Phospho-D-ribosyl)-5-amino-4-imidazolecarboxylate <=> Aminoimidazole ribotide + CO2 (R04209, EC 4.1.1.21). Catalysed by phosphoribosylaminoimidazole carboxylase / phosphoribosylaminoimidazole-succinocarboxamide synthase: PAICS (116834617).
Step 8: 1-(5-Phospho-D-ribosyl)-5-amino-4-imidazolecarboxylate <=> 1-(5'-Phosphoribosyl)-5-amino-4-(N-succinocarboxamide)-imidazole. ATP + 1-(5-Phospho-D-ribosyl)-5-amino-4-imidazolecarboxylate + L-Aspartate <=> ADP + Orthophosphate + 1-(5'-Phosphoribosyl)-5-amino-4-(N-succinocarboxamide)-imidazole (R04591, EC 6.3.2.6). Catalysed by phosphoribosylaminoimidazole carboxylase / phosphoribosylaminoimidazole-succinocarboxamide synthase: PAICS.
Step 9: 1-(5'-Phosphoribosyl)-5-amino-4-(N-succinocarboxamide)-imidazole <=> 1-(5'-Phosphoribosyl)-5-amino-4-imidazolecarboxamide. 1-(5'-Phosphoribosyl)-5-amino-4-(N-succinocarboxamide)-imidazole <=> Fumarate + 1-(5'-Phosphoribosyl)-5-amino-4-imidazolecarboxamide (R04559, EC 4.3.2.2). Catalysed by adenylosuccinate lyase: ADSL (116829169).
Step 10: 1-(5'-Phosphoribosyl)-5-amino-4-imidazolecarboxamide <=> 1-(5'-Phosphoribosyl)-5-formamido-4-imidazolecarboxamide. 10-Formyltetrahydrofolate + 1-(5'-Phosphoribosyl)-5-amino-4-imidazolecarboxamide <=> Tetrahydrofolate + 1-(5'-Phosphoribosyl)-5-formamido-4-imidazolecarboxamide (R04560, EC 2.1.2.3). Catalysed by phosphoribosylaminoimidazolecarboxamide formyltransferase / IMP cyclohydrolase: ATIC (116839407).
Step 11: 1-(5'-Phosphoribosyl)-5-formamido-4-imidazolecarboxamide <=> IMP. IMP + H2O <=> 1-(5'-Phosphoribosyl)-5-formamido-4-imidazolecarboxamide (R01127, EC 3.5.4.10). Catalysed by phosphoribosylaminoimidazolecarboxamide formyltransferase / IMP cyclohydrolase: ATIC.

[Lysine degradation, lysine => saccharopine => acetoacetyl-CoA (module M00032, complete in this genome)]
Step 1: L-Lysine <=> N6-(L-1,3-Dicarboxypropyl)-L-lysine. N6-(L-1,3-Dicarboxypropyl)-L-lysine + NADP+ + H2O <=> L-Lysine + 2-Oxoglutarate + NADPH + H+ (R00716, EC 1.5.1.8). Catalysed by alpha-aminoadipic semialdehyde synthase: AASS (116831587).
Step 2: N6-(L-1,3-Dicarboxypropyl)-L-lysine <=> L-2-Aminoadipate 6-semialdehyde. N6-(L-1,3-Dicarboxypropyl)-L-lysine + NAD+ + H2O <=> L-Glutamate + L-2-Aminoadipate 6-semialdehyde + NADH + H+ (R02313, EC 1.5.1.9). Catalysed by alpha-aminoadipic semialdehyde synthase: AASS.
Step 3: L-2-Aminoadipate 6-semialdehyde <=> L-2-Aminoadipate. L-2-Aminoadipate 6-semialdehyde + NAD+ + H2O <=> L-2-Aminoadipate + NADH + H+ (R03102, EC 1.2.1.31). Catalysed by aldehyde dehydrogenase family 7 member A1: ALDH7A1 (116835602). Alternatively: L-2-Aminoadipate 6-semialdehyde + NADP+ + H2O <=> L-2-Aminoadipate + NADPH + H+ (R03103, EC 1.2.1.31). Catalysed by aldehyde dehydrogenase family 7 member A1: ALDH7A1.
Step 4: L-2-Aminoadipate <=> 2-Oxoadipate. L-2-Aminoadipate + 2-Oxoglutarate <=> 2-Oxoadipate + L-Glutamate (R01939, EC 2.6.1.39). Catalysed by kynurenine/2-aminoadipate aminotransferase: 116838450.
Step 5: 2-Oxoadipate + Enzyme N6-(lipoyl)lysine => [Dihydrolipoyllysine-residue succinyltransferase] S-glutaryldihydrolipoyllysine. 2-Oxoadipate + Enzyme N6-(lipoyl)lysine <=> [Dihydrolipoyllysine-residue succinyltransferase] S-glutaryldihydrolipoyllysine + CO2 (R01940, EC 1.2.4.-). Catalysed by 2-oxoadipate dehydrogenase E1 component: DHTKD1 (116835454). Alternatively: 2-Oxoadipate + Thiamin diphosphate <=> 4-Carboxy-1-hydroxybutyryl-ThPP + CO2 (R13166, EC 1.2.4.-). Catalysed by 2-oxoadipate dehydrogenase E1 component: DHTKD1. Then: 4-Carboxy-1-hydroxybutyryl-ThPP + Enzyme N6-(lipoyl)lysine <=> [Dihydrolipoyllysine-residue succinyltransferase] S-glutaryldihydrolipoyllysine + Thiamin diphosphate (R13167, EC 1.2.4.-). Catalysed by 2-oxoadipate dehydrogenase E1 component: DHTKD1.
Step 6: [Dihydrolipoyllysine-residue succinyltransferase] S-glutaryldihydrolipoyllysine => Glutaryl-CoA. Glutaryl-CoA + Enzyme N6-(dihydrolipoyl)lysine <=> CoA + [Dihydrolipoyllysine-residue succinyltransferase] S-glutaryldihydrolipoyllysine (R02571, EC 2.3.1.61). Catalysed by 2-oxoglutarate dehydrogenase E2 component (dihydrolipoamide succinyltransferase): DLST.
Alternative to steps 5-6: 2-Oxoadipate <=> Glutaryl-CoA. 2-Oxoadipate + CoA + NAD+ <=> Glutaryl-CoA + CO2 + NADH + H+ (R01933, EC 1.2.1.-). Catalysed by dihydrolipoyl dehydrogenase: DLD; 2-oxoglutarate dehydrogenase E2 component (dihydrolipoamide succinyltransferase): DLST; 2-oxoadipate dehydrogenase E1 component: DHTKD1.
Step 7: New starting compound: Enzyme N6-(dihydrolipoyl)lysine <=> Enzyme N6-(lipoyl)lysine. Reaction R07618 (DLD), as in step 6 of module M00009.
Step 8: From the product of step 6: Glutaryl-CoA <=> Crotonoyl-CoA. Glutaryl-CoA + Electron-transferring flavoprotein <=> Crotonoyl-CoA + Reduced electron-transferring flavoprotein + CO2 (R02488, EC 1.3.8.6). Catalysed by glutaryl-CoA dehydrogenase: GCDH (116830381).
Step 9: Crotonoyl-CoA <=> (S)-3-Hydroxybutanoyl-CoA. Reaction R03026 (ECHS1, EHHADH, HADHA), as in step 26 of module M00087.
Step 10: (S)-3-Hydroxybutanoyl-CoA <=> Acetoacetyl-CoA. Reaction R01975 (HADH, EHHADH), as in step 27 of module M00087.

[Methionine salvage pathway (module M00034, complete in this genome)]
Step 1: L-Methionine <=> S-Adenosyl-L-methionine. Orthophosphate + Diphosphate + S-Adenosyl-L-methionine <=> ATP + L-Methionine + H2O (R00177, EC 2.5.1.6). Catalysed by S-adenosylmethionine synthetase: MAT2B (116822285), MAT1A (116828252), MAT2A (116830696).
Step 2: S-Adenosyl-L-methionine <=> S-Adenosylmethioninamine. S-Adenosyl-L-methionine + H+ <=> S-Adenosylmethioninamine + CO2 (R00178, EC 4.1.1.50). Catalysed by S-adenosylmethionine decarboxylase: AMD1 (116814728).
Step 3: S-Adenosylmethioninamine <=> 5'-Methylthioadenosine. S-Adenosylmethioninamine + Putrescine <=> 5'-Methylthioadenosine + Spermidine (R01920, EC 2.5.1.16). Catalysed by spermidine synthase: SRM (116821924).
Step 4: 5'-Methylthioadenosine <=> 5-Methylthio-D-ribose. Reaction R01401. No gene is listed for this step.
Step 5: 5-Methylthio-D-ribose <=> S-Methyl-5-thio-D-ribose 1-phosphate. Reaction R04143. No gene is listed for this step.
Alternative to steps 4-5: 5'-Methylthioadenosine <=> S-Methyl-5-thio-D-ribose 1-phosphate. 5'-Methylthioadenosine + Orthophosphate <=> Adenine + S-Methyl-5-thio-D-ribose 1-phosphate (R01402, EC 2.4.2.28). Catalysed by 5'-methylthioadenosine phosphorylase: MTAP (116826482); purine-nucleoside/S-methyl-5'-thioadenosine phosphorylase / adenosine deaminase: LACC1 (116825621).
Step 6: S-Methyl-5-thio-D-ribose 1-phosphate <=> S-Methyl-5-thio-D-ribulose 1-phosphate (R04420, EC 5.3.1.23). Catalysed by methylthioribose-1-phosphate isomerase: MRI1 (116824803).
Step 7: S-Methyl-5-thio-D-ribulose 1-phosphate <=> 2,3-Diketo-5-methylthiopentyl-1-phosphate. S-Methyl-5-thio-D-ribulose 1-phosphate <=> 2,3-Diketo-5-methylthiopentyl-1-phosphate + H2O (R07392, EC 4.2.1.109). Catalysed by methylthioribulose-1-phosphate dehydratase: APIP (116819163).
Step 8: 2,3-Diketo-5-methylthiopentyl-1-phosphate <=> 2-Hydroxy-3-keto-5-methylthiopentenyl-1-phosphate. Reaction R07393. No gene is listed for this step.
Step 9: 2-Hydroxy-3-keto-5-methylthiopentenyl-1-phosphate <=> 1,2-Dihydroxy-5-(methylthio)pent-1-en-3-one. Reaction R07394. No gene is listed for this step.
Alternative to steps 8-9: 2,3-Diketo-5-methylthiopentyl-1-phosphate <=> 1,2-Dihydroxy-5-(methylthio)pent-1-en-3-one. 2,3-Diketo-5-methylthiopentyl-1-phosphate + H2O <=> 1,2-Dihydroxy-5-(methylthio)pent-1-en-3-one + Orthophosphate (R07395, EC 3.1.3.77). Catalysed by enolase-phosphatase E1: ENOPH1 (116834633).
Step 10: 1,2-Dihydroxy-5-(methylthio)pent-1-en-3-one <=> 4-Methylthio-2-oxobutanoic acid. 1,2-Dihydroxy-5-(methylthio)pent-1-en-3-one + Oxygen <=> 4-Methylthio-2-oxobutanoic acid + Formate (R07364, EC 1.13.11.54). Catalysed by 1,2-dihydroxy-3-keto-5-methylthiopentene dioxygenase: ADI1 (116831244).
Step 11: 4-Methylthio-2-oxobutanoic acid <=> L-Methionine. 4-Methylthio-2-oxobutanoic acid + L-Glutamate <=> L-Methionine + 2-Oxoglutarate (R07396, EC 2.6.1.5). Catalysed by tyrosine aminotransferase: TAT (116834361).

[Leucine degradation, leucine => acetoacetate + acetyl-CoA (module M00036, complete in this genome)]
Step 1: L-Leucine <=> 4-Methyl-2-oxopentanoate. L-Leucine + 2-Oxoglutarate <=> 4-Methyl-2-oxopentanoate + L-Glutamate (R01090, EC 2.6.1.42). Catalysed by branched-chain amino acid aminotransferase: BCAT1 (116820247), 116840044.
